One subsystem of Path2Models BMID000000140611, a genome-scale metabolic model of Thiomicrospira crunogena (strain XCL-2): 29 reactions and 39 genes.
The model assigns no subsystems; reactions are grouped by the KEGG pathway of their KEGG reaction, so a group may be only a fragment of its pathway. Arrows are two-way because the pipeline did not curate directions.

reaction | equation | compartment | EC | gene rule | PMID
L-serine hydro-lyase [adding 1-C-(indol-3-yl)glycerol 3-phosphate; L-tryptophan and glyceraldehyde-3-phosphate-forming] | H2O + D-glyceraldehyde 3-phosphate + L-tryptophan zwitterion <-> L-serine + (1S,2R)-1-C-(indol-3-yl)glycerol 3-phosphate(2-) | intracellular | 4.2.1.20 | Tcr_0803 or Tcr_0804 or Tcr_1989 or MetaCyc_GHE8_820_MONOMER or MetaCyc_GHE8_821_MONOMER or MetaCyc_GHE8_2045_MONOMER | -
(1S,2R)-1-C-(indol-3-yl)glycerol 3-phosphate D-glyceraldehyde-3-phosphate-lyase | indole + D-glyceraldehyde 3-phosphate <-> (1S,2R)-1-C-(indol-3-yl)glycerol 3-phosphate(2-) | intracellular | 4.1.2.8, 4.2.1.20 | Tcr_0804 or MetaCyc_GHE8_820_MONOMER or MetaCyc_GHE8_821_MONOMER or MetaCyc_GHE8_2045_MONOMER | -
1-(2-Carboxyphenylamino)-1-deoxy-D-ribulose-5-phosphate carboxy-lyase(cyclizing) | H(+) + 1-(2-carboxylatophenylamino)-1-deoxy-D-ribulose 5-phosphate(3-) <-> CO(2) + H2O + (1S,2R)-1-C-(indol-3-yl)glycerol 3-phosphate(2-) | intracellular | 4.1.1.48 | Tcr_0269 or MetaCyc_GHE8_269_MONOMER | -
prephenate hydro-lyase (decarboxylating; phenylpyruvate-forming) | H(+) + prephenate <-> CO(2) + H2O + keto-phenylpyruvate | intracellular | 1.3.1.12, 4.2.1.51, 4.2.1.91 | Tcr_1193 | -
L-arogenate hydro-lyase (decarboxylating; L-phenylalanine-forming) | H(+) + L-arogenate(1-) <-> CO(2) + H2O + L-phenylalanine | intracellular | 4.2.1.51, 4.2.1.91 | Tcr_1193 | -
Prephenate:NAD+ oxidoreductase(decarboxylating) | prephenate + NAD(+) <-> NADH(2-) + CO(2) + 3-(4-hydroxyphenyl)pyruvate | intracellular | 1.3.1.12, 1.3.1.43, 1.3.1.52 | Tcr_1195 or MetaCyc_GHE8_1224_MONOMER | -
L-tyrosine:2-oxoglutarate aminotransferase | 2-oxoglutarate + L-tyrosine zwitterion <-> 3-(4-hydroxyphenyl)pyruvate + L-glutamate | intracellular | 2.6.1.1, 2.6.1.5, 2.6.1.57, 2.6.1.9 | Tcr_1755 or Tcr_0591 or Tcr_1194 | -
Prephenate:NADP+ oxidoreductase(decarboxylating) | CO(2) + 3-(4-hydroxyphenyl)pyruvate + NADPH <-> NADP(+) + prephenate | intracellular | 1.3.1.13, 1.3.1.43 | Tcr_1195 | -
Shikimate:NADP+ 3-oxidoreductase | H(+) + NADPH + 3-Dehydroshikimate <-> NADP(+) + shikimate | intracellular | 1.1.1.25, 1.1.1.282 | Tcr_0153 or MetaCyc_GHE8_153_MONOMER | -
ATP:shikimate 3-phosphotransferase | H(+) + 3-phosphoshikimate + ADP <-> ATP + shikimate | intracellular | 2.7.1.71 | Tcr_2137 or MetaCyc_GHE8_2195_MONOMER | -
Shikimate:pyrroloquinoline-quinone 3-oxidoreductase | 3-Dehydroshikimate + pyrroloquinoline quinol(3-) <-> pyrroloquinoline quinone + shikimate | intracellular | 1.1.5.8, 1.1.99.25 | Tcr_0153 | -
shikimate:NAD+ 3-oxidoreductase | H(+) + NADH(2-) + 3-Dehydroshikimate <-> shikimate + NAD(+) | intracellular | 1.1.1.-, 1.1.1.25, 1.1.1.282 | Tcr_0153 | -
L-phenylalanine:NAD+ oxidoreductase (deaminating) | H2O + NAD(+) + L-phenylalanine <-> H(+) + NADH(2-) + NH4(+) + keto-phenylpyruvate | intracellular | 1.4.1.20, 1.4.1.9 | Tcr_0591 or Tcr_1194 or Tcr_1755 | -
chorismate pyruvate-lyase (amino-accepting; anthranilate-forming) | H(+) + anthranilate + H2O + pyruvate <-> NH4(+) + chorismate(2-) | intracellular | 4.1.3.27 | Tcr_0266 or Tcr_0267 or Tcr_0715 | -
5-O-(1-Carboxyvinyl)-3-phosphoshikimate phosphate-lyase (chorismate-forming) | chorismate(2-) + phosphate <-> 5-O-(1-carboxylatovinyl)-3-phosphonatoshikimate | intracellular | 4.2.3.5 | Tcr_1538 or MetaCyc_GHE8_1580_MONOMER | -
Phosphoenolpyruvate:3-phosphoshikimate 5-O-(1-carboxyvinyl)-transferase | 3-phosphoshikimate + phosphoenolpyruvate <-> 5-O-(1-carboxylatovinyl)-3-phosphonatoshikimate + phosphate | intracellular | 2.5.1.19 | Tcr_1196 or MetaCyc_GHE8_1225_MONOMER | -
Chorismate pyruvate-lyase (amino-accepting) | H(+) + anthranilate + pyruvate + L-glutamate <-> chorismate(2-) + L-glutamine zwitterion | intracellular | 4.1.3.27 | Tcr_0266 or Tcr_0267 or Tcr_0715 or MetaCyc_GHE8_2212_MONOMER or MetaCyc_GHE8_266_MONOMER or MetaCyc_GHE8_727_MONOMER | -
Chorismate pyruvatemutase | chorismate(2-) <-> prephenate | intracellular | 5.4.99.5 | Tcr_1193 or MetaCyc_GHE8_1222_MONOMER | -
L-Phenylalanine:oxygen oxidoreductase (deaminating) | H2O + dioxygen + L-phenylalanine <-> NH4(+) + keto-phenylpyruvate + hydrogen peroxide | intracellular | 1.4.3.2 | Tcr_0591 or Tcr_1194 or Tcr_1755 | -
L-Tyrosine:oxygen oxidoreductase (deaminating) | H(+) + H2O + dioxygen + L-tyrosine zwitterion <-> H(+) + NH4(+) + 3-(4-hydroxyphenyl)pyruvate + hydrogen peroxide | intracellular | 1.4.3.2 | Tcr_0591 or Tcr_1194 or Tcr_1755 | -
L-tyrosine:pyruvate aminotransferase | pyruvate + L-tyrosine zwitterion <-> 3-(4-hydroxyphenyl)pyruvate + L-alanine zwitterion | intracellular | 2.6.1.58 | Tcr_0591 or Tcr_1194 or Tcr_1755 | -
L-phenylalanine:pyruvate aminotransferase | pyruvate + L-phenylalanine <-> keto-phenylpyruvate + L-alanine zwitterion | intracellular | 2.6.1.58 | Tcr_0591 or Tcr_1194 or Tcr_1755 | -
L-Phenylalanine:2-oxoglutarate aminotransferase | 2-oxoglutarate + L-phenylalanine <-> keto-phenylpyruvate + L-glutamate | intracellular | 2.6.1.1, 2.6.1.24, 2.6.1.42, 2.6.1.5, 2.6.1.57, 2.6.1.58, 2.6.1.60, 2.6.1.7, 2.6.1.9 | Tcr_0591 or Tcr_1194 or Tcr_1755 | -
L-serine hydro-lyase (adding indole; L-tryptophan-forming) | H2O + L-tryptophan zwitterion <-> indole + L-serine | intracellular | 4.2.1.122, 4.2.1.20 | Tcr_0803 or Tcr_1989 or Tcr_0804 or MetaCyc_GHE8_820_MONOMER or MetaCyc_GHE8_821_MONOMER or MetaCyc_GHE8_2045_MONOMER | -
Phosphoenolpyruvate:D-erythrose-4-phosphate C-(1-carboxyvinyl)transferase (phosphate hydrolysing, 2-carboxy-2-oxoethyl-forming) | H2O + D-erythrose 4-phosphate(2-) + phosphoenolpyruvate <-> 7-phospho-2-dehydro-3-deoxy-D-arabino-heptonate + phosphate | intracellular | 2.5.1.54, 4.1.2.15 | Tcr_1393 or MetaCyc_GHE8_1428_MONOMER | -
2-Dehydro-3-deoxy-D-arabino-heptonate 7-phosphate phosphate-lyase (cyclyzing) | (-)-3-dehydroquinate + phosphate <-> 7-phospho-2-dehydro-3-deoxy-D-arabino-heptonate | intracellular | 4.2.3.4, 4.6.1.3 | Tcr_2136 or MetaCyc_GHE8_2194_MONOMER | -
N-(5-Phospho-D-ribosyl)anthranilate:pyrophosphate phosphoribosyl-transferase | anthranilate + 5-phosphoribosyl diphosphate <-> diphosphate(3-) + N-(5-phosphonato-beta-D-ribosyl)anthranilate | intracellular | 2.4.2.18 | Tcr_0268 or MetaCyc_GHE8_268_MONOMER | -
N-(5-Phospho-beta-D-ribosyl)anthranilate ketol-isomerase | N-(5-phosphonato-beta-D-ribosyl)anthranilate <-> 1-(2-carboxylatophenylamino)-1-deoxy-D-ribulose 5-phosphate(3-) | intracellular | 5.3.1.24 | Tcr_0802 or MetaCyc_GHE8_819_MONOMER | -
3-Dehydroquinate hydro-lyase | H2O + 3-Dehydroshikimate <-> (-)-3-dehydroquinate | intracellular | 4.2.1.10 | Tcr_0445 or MetaCyc_GHE8_451_MONOMER | -

Genes: Tcr_0803, Tcr_0804, Tcr_1989, MetaCyc_GHE8_820_MONOMER, MetaCyc_GHE8_821_MONOMER, MetaCyc_GHE8_2045_MONOMER, Tcr_1755, Tcr_0591, Tcr_1194, Tcr_1393, MetaCyc_GHE8_1428_MONOMER, Tcr_1538, MetaCyc_GHE8_1580_MONOMER, Tcr_0269, MetaCyc_GHE8_269_MONOMER, Tcr_0802, MetaCyc_GHE8_819_MONOMER, Tcr_0268, MetaCyc_GHE8_268_MONOMER, Tcr_0266, Tcr_0267, Tcr_0715, MetaCyc_GHE8_2212_MONOMER, MetaCyc_GHE8_266_MONOMER, MetaCyc_GHE8_727_MONOMER, Tcr_1193, MetaCyc_GHE8_1222_MONOMER, Tcr_1195, MetaCyc_GHE8_1224_MONOMER, Tcr_1196, MetaCyc_GHE8_1225_MONOMER, Tcr_2137, MetaCyc_GHE8_2195_MONOMER, Tcr_0153, MetaCyc_GHE8_153_MONOMER, Tcr_0445, MetaCyc_GHE8_451_MONOMER, Tcr_2136, MetaCyc_GHE8_2194_MONOMER

Subsystem: Phenylalanine, tyrosine and tryptophan biosynthesis